Path2Models BMID000000141082: Alanine, aspartate and glutamate metabolism
Organism: Melissococcus plutonius (strain ATCC 35311 / CIP 104052 / LMG 20360 / NCIMB 702443)
19 reactions and 31 genes.
The model assigns no subsystems; reactions are grouped by the KEGG pathway of their KEGG reaction, so a group may be only a fragment of its pathway. Arrows are two-way because the pipeline did not curate directions.

1. 5-phosphoribosylamine:diphosphate phospho-alpha-D-ribosyltransferase (glutamate-amidating) (MNXR55597_i), EC 2.4.2.14
   H2O + L-glutamine zwitterion + 5-phosphoribosyl diphosphate <=> diphosphate(3-) + 5-phosphonato-D-ribosylaminium(1-) + L-glutamate  (intracellular)
   Genes: MPTP_1353 or MetaCyc_GH20_1353_MONOMER

2. hydrogen-carbonate:L-glutamine amido-ligase (ADP-forming, carbamate-phosphorylating) (MNXR33037_i), EC 6.3.5.5
   H2O + 2 ATP + L-glutamine zwitterion + bicarbonate <=> 2 H(+) + carbamoyl phosphate(2-) + 2 ADP + L-glutamate + phosphate  (intracellular)
   Genes: MPTP_1157 or MPTP_1158 or MetaCyc_GH20_1157_MONOMER or MetaCyc_GH20_1158_MONOMER

3. carbamoyl-phosphate:L-aspartate carbamoyltransferase (MNXR856_i), EC 2.1.3.2
   H(+) + N-carbamoyl-L-aspartate(2-) + phosphate <=> carbamoyl phosphate(2-) + L-aspartate(1-)  (intracellular)
   Genes: MPTP_1160 or MetaCyc_GH20_1160_MONOMER or MetaCyc_GH20_1161_MONOMER or MetaCyc_GH20_1162_MONOMER

4. IMP:L-aspartate ligase (GDP-forming) (MNXR54990_i), EC 6.3.4.4
   H(+) + IMP(2-) + L-aspartate(1-) + GTP <=> 2 H(+) + GDP(2-) + N(6)-(1,2-dicarboxylatoethyl)-AMP(4-) + phosphate  (intracellular)
   Genes: MPTP_0014 or MetaCyc_GH20_14_MONOMER

5. N6-(1,2-dicarboxyethyl)AMP AMP-lyase (fumarate-forming) (MNXR514_i), EC 4.3.2.2
   AMP + fumarate(2-) <=> N(6)-(1,2-dicarboxylatoethyl)-AMP(4-)  (intracellular)
   Genes: MPTP_1360 or MetaCyc_GH20_1360_MONOMER

6. L-aspartate 4-carboxy-lyase (L-alanine-forming) (MNXR5617_i), EC 4.1.1.12
   H(+) + L-aspartate(1-) <=> CO(2) + L-alanine zwitterion  (intracellular)
   Genes: MPTP_0441 or MPTP_0995 or MetaCyc_GH20_441_MONOMER

7. L-Alanine:2-oxoglutarate aminotransferase (MNXR32635_i), EC 2.6.1.2
   pyruvate + L-glutamate <=> 2-oxoglutarate + L-alanine zwitterion  (intracellular)
   Genes: MPTP_0967

8. L-Aspartate:2-oxoglutarate aminotransferase (MNXR32641_i), EC 2.6.1.1
   oxaloacetate + L-glutamate <=> 2-oxoglutarate + L-aspartate(1-)  (intracellular)
   Genes: MPTP_0967 or MetaCyc_GH20_995_MONOMER or MetaCyc_GH20_1988_MONOMER or MetaCyc_GH20_967_MONOMER

9. L-Aspartic acid:oxygen oxidoreductase (deaminating) (MNXR863_i), EC 1.4.3.15, 1.4.3.16, 1.4.3.2
   H2O + dioxygen + L-aspartate(1-) <=> NH4(+) + hydrogen peroxide + oxaloacetate  (intracellular)
   Genes: MPTP_0899

10. L-Glutamate:ammonia ligase (ADP-forming) (MNXR32767_i), EC 6.3.1.2
   H(+) + L-glutamine zwitterion + ADP + phosphate <=> NH4(+) + ATP + L-glutamate  (intracellular)
   Genes: MPTP_0832 or MetaCyc_GH20_832_MONOMER

11. L-glutamine:D-fructose-6-phosphate isomerase (deaminating) (MNXR37162_i), EC 2.6.1.16
   L-glutamine zwitterion + beta-D-fructofuranose 6-phosphate(2-) <=> 2-ammonio-2-deoxy-D-glucopyranose 6-phosphate(1-) + L-glutamate  (intracellular)
   Genes: MPTP_0841 or MPTP_0436 or MetaCyc_GH20_644_MONOMER or MetaCyc_GH20_645_MONOMER or MetaCyc_GH20_841_MONOMER

12. L-Glutamine amidohydrolase (MNXR32746_i), EC 1.4.1.13, 1.4.7.1, 3.5.1.2, 3.5.1.38, 4.3.3.6, 6.3.5.4, 6.3.5.5
   H2O + L-glutamine zwitterion <=> NH4(+) + L-glutamate  (intracellular)
   Genes: MPTP_0832 or MetaCyc_GH20_1157_MONOMER or MetaCyc_GH20_1158_MONOMER

13. L-glutamate 1-carboxy-lyase (4-aminobutanoate-forming) (MNXR31600_i), EC 4.1.1.15, 4.1.1.19
   H(+) + L-glutamate <=> CO(2) + 4-aminobutanoate  (intracellular)
   Genes: MetaCyc_GH20_1989_MONOMER

14. Carbon-dioxide:ammonia ligase (ADP-forming,carbamate-phosphorylating) (MNXR6370_i), EC 6.3.4.16
   3 H(+) + carbamoyl phosphate(2-) + 2 ADP + phosphate <=> CO(2) + NH4(+) + H2O + 2 ATP  (intracellular)
   Genes: MPTP_1093

15. L-Alanine:NAD+ oxidoreductase (deaminating) (MNXR621_i), EC 1.4.1.1
   H2O + L-alanine zwitterion + NAD(+) <=> H(+) + NADH(2-) + NH4(+) + pyruvate  (intracellular)
   Genes: MPTP_0967

16. L-Alanine:glyoxylate aminotransferase (MNXR574_i), EC 2.6.1.44
   pyruvate + glycine <=> L-alanine zwitterion + glyoxylate  (intracellular)
   Genes: MPTP_0967

17. L-alanine:oxaloacetate aminotransferase (MNXR14595_i), EC 2.6.1.12
   pyruvate + L-aspartate(1-) <=> L-alanine zwitterion + oxaloacetate  (intracellular)
   Genes: MPTP_0967

18. L-Citrulline:L-aspartate ligase (AMP-forming) (MNXR783_i), EC 6.3.4.5
   H(+) + diphosphate(3-) + AMP + (N(omega)-L-arginino)succinate(1-) <=> L-citrulline zwitterion + ATP + L-aspartate(1-)  (intracellular)

19. 2-(Nomega-L-arginino)succinate arginine-lyase (fumarate-forming) (MNXR782_i), EC 4.3.2.1
   L-argininium(1+) + fumarate(2-) <=> (N(omega)-L-arginino)succinate(1-)  (intracellular)